Transport, periplasmatic in Bacteroides ovatus 3 8 47FAA (part 1 of 5)
Subsystem of AGORA2 Bacteroides ovatus 3 8 47FAA, a genome-scale metabolic model of Bacteroides ovatus 3 8 47FAA, version 2.01. It holds 994 reactions.

1. 1,2-Diacyl-sn-glycerol (dioctadecanoyl, n-C18:0) diffusion extracellular to periplasm
   1,2-Diacyl-sn-glycerol (dioctadecanoyl, n-C18:0) [extracellular space] ⇌ 1,2-Diacyl-sn-glycerol (dioctadecanoyl, n-C18:0) [periplasm]

2. 1,2 diacylglycerol transport (extracellular to cytoplasm, n-C18:0), periplasmatic
   1,2-Diacyl-sn-glycerol (dioctadecanoyl, n-C18:0) [periplasm] → 1,2-Diacyl-sn-glycerol (dioctadecanoyl, n-C18:0) [cytosol]

3. (S)-propane-1,2-diol diffusion extracellular to periplasm
   (S)-propane-1,2-diol [extracellular space] ⇌ (S)-propane-1,2-diol [periplasm]

4. S-Propane-1,2-diol facilitated transport, periplasmatic
   (S)-propane-1,2-diol [periplasm] ⇌ (S)-propane-1,2-diol [cytosol]

5. 1-hydroxy S-ibuprofen-glucuronide diffusion extracellular to periplasm
   1-hydroxy S-ibuprofen-glucuronide [extracellular space] ⇌ 1-hydroxy S-ibuprofen-glucuronide [periplasm]

6. Glucuronate transport in via proton symport (in),1-hydroxy S-ibuprofen-glucuronide, periplasmatic
   1-hydroxy S-ibuprofen-glucuronide [periplasm] + H+ [periplasm] → 1-hydroxy S-ibuprofen-glucuronide [cytosol] + H+ [cytosol]

7. beta-glucuronidase reaction product export,1-hydroxy S-ibuprofen, periplasmatic
   1-hydroxy S-ibuprofen [cytosol] → 1-hydroxy S-ibuprofen [periplasm]

8. 1-hydroxy S-ibuprofen diffusion extracellular to periplasm
   1-hydroxy S-ibuprofen [extracellular space] ⇌ 1-hydroxy S-ibuprofen [periplasm]

9. 1-OH-midazolam-glucuronide diffusion extracellular to periplasm
   1-OH-midazolam-glucuronide [extracellular space] ⇌ 1-OH-midazolam-glucuronide [periplasm]

10. Glucuronate transport in via proton symport 1-OH-midazolam-glucuronide, periplasmatic
   1-OH-midazolam-glucuronide [periplasm] + H+ [periplasm] → 1-OH-midazolam-glucuronide [cytosol] + H+ [cytosol]

11. beta-glucuronidase reaction product export 1-OH-midazolam, periplasmatic
   1-OH-midazolam [cytosol] → 1-OH-midazolam [periplasm]

12. 1-OH-midazolam diffusion extracellular to periplasm
   1-OH-midazolam [extracellular space] ⇌ 1-OH-midazolam [periplasm]

13. 2-hydroxy-atorvastatin-acyl-glucuronide diffusion extracellular to periplasm
   2-hydroxy-atorvastatin-acyl-glucuronide [extracellular space] ⇌ 2-hydroxy-atorvastatin-acyl-glucuronide [periplasm]

14. Glucuronate transport in via proton symport 2-hydroxy-atorvastatin-acyl-glucuronide, periplasmatic
   2-hydroxy-atorvastatin-acyl-glucuronide [periplasm] + H+ [periplasm] → 2-hydroxy-atorvastatin-acyl-glucuronide [cytosol] + H+ [cytosol]

15. beta-glucuronidase reaction product export 2-hydroxy-atorvastatin-acid / ortho-hydroxy-atorvastatin acid, periplasmatic
   2-hydroxy-atorvastatin-acid / ortho-hydroxy-atorvastatin acid [cytosol] → 2-hydroxy-atorvastatin-acid / ortho-hydroxy-atorvastatin acid [periplasm]

16. 2-hydroxy-atorvastatin-acid / ortho-hydroxy-atorvastatin acid diffusion extracellular to periplasm
   2-hydroxy-atorvastatin-acid / ortho-hydroxy-atorvastatin acid [extracellular space] ⇌ 2-hydroxy-atorvastatin-acid / ortho-hydroxy-atorvastatin acid [periplasm]

17. 2-hydroxy-atorvastatin-lactone-glucuronide diffusion extracellular to periplasm
   2-hydroxy-atorvastatin-lactone-glucuronide [extracellular space] ⇌ 2-hydroxy-atorvastatin-lactone-glucuronide [periplasm]

18. Glucuronate transport in via proton symport 2-hydroxy-atorvastatin-lactone-glucuronide, periplasmatic
   2-hydroxy-atorvastatin-lactone-glucuronide [periplasm] + H+ [periplasm] → 2-hydroxy-atorvastatin-lactone-glucuronide [cytosol] + H+ [cytosol]

19. beta-glucuronidase reaction product export 2-hydroxy-atorvastatin-lactone / ortho-hydroxy-atorvastatin lactone, periplasmatic
   2-hydroxy-atorvastatin-lactone / ortho-hydroxy-atorvastatin lactone [cytosol] → 2-hydroxy-atorvastatin-lactone / ortho-hydroxy-atorvastatin lactone [periplasm]

20. 2-hydroxy-atorvastatin-lactone / ortho-hydroxy-atorvastatin lactone diffusion extracellular to periplasm
   2-hydroxy-atorvastatin-lactone / ortho-hydroxy-atorvastatin lactone [extracellular space] ⇌ 2-hydroxy-atorvastatin-lactone / ortho-hydroxy-atorvastatin lactone [periplasm]

21. 2-hydroxy S-ibuprofen-glucuronide diffusion extracellular to periplasm
   2-hydroxy S-ibuprofen-glucuronide [extracellular space] ⇌ 2-hydroxy S-ibuprofen-glucuronide [periplasm]

22. Glucuronate transport in via proton symport (in),2-hydroxy S-ibuprofen-glucuronide, periplasmatic
   2-hydroxy S-ibuprofen-glucuronide [periplasm] + H+ [periplasm] → 2-hydroxy S-ibuprofen-glucuronide [cytosol] + H+ [cytosol]

23. beta-glucuronidase reaction product export,2-hydroxy-S-ibuprofen, periplasmatic
   2-hydroxy-S-ibuprofen [cytosol] → 2-hydroxy-S-ibuprofen [periplasm]

24. 2-hydroxy-S-ibuprofen diffusion extracellular to periplasm
   2-hydroxy-S-ibuprofen [extracellular space] ⇌ 2-hydroxy-S-ibuprofen [periplasm]

25. 2-Oxobutanoate diffusion extracellular to periplasm
   2-Oxobutanoate [extracellular space] ⇌ 2-Oxobutanoate [periplasm]

26. 2-Oxobutanoate transport via proton symport, reversible, periplasmatic
   2-Oxobutanoate [periplasm] + H+ [periplasm] ⇌ 2-Oxobutanoate [cytosol] + H+ [cytosol]

27. 2-Hydroxy Carbamazepine Glucuronide diffusion extracellular to periplasm
   2-Hydroxy Carbamazepine Glucuronide [extracellular space] ⇌ 2-Hydroxy Carbamazepine Glucuronide [periplasm]

28. Glucuronate transport in via proton symport 2-Hydroxy Carbamazepine Glucuronide, periplasmatic
   2-Hydroxy Carbamazepine Glucuronide [periplasm] + H+ [periplasm] → 2-Hydroxy Carbamazepine Glucuronide [cytosol] + H+ [cytosol]

29. beta-glucuronidase reaction product export 2-Hydroxycarbamazepine, periplasmatic
   2-Hydroxycarbamazepine [cytosol] → 2-Hydroxycarbamazepine [periplasm]

30. 2-Hydroxycarbamazepine diffusion extracellular to periplasm
   2-Hydroxycarbamazepine [extracellular space] ⇌ 2-Hydroxycarbamazepine [periplasm]

31. 2-Hydroxymetronidazole Glucuronide diffusion extracellular to periplasm
   2-Hydroxymetronidazole Glucuronide [extracellular space] ⇌ 2-Hydroxymetronidazole Glucuronide [periplasm]

32. Glucuronate transport in via proton symport 2-Hydroxymetronidazole Glucuronide, periplasmatic
   2-Hydroxymetronidazole Glucuronide [periplasm] + H+ [periplasm] → 2-Hydroxymetronidazole Glucuronide [cytosol] + H+ [cytosol]

33. beta-glucuronidase reaction product export 2-Hydroxymetronidazole, periplasmatic
   2-Hydroxymetronidazole [cytosol] → 2-Hydroxymetronidazole [periplasm]

34. 2-Hydroxymetronidazole diffusion extracellular to periplasm
   2-Hydroxymetronidazole [extracellular space] ⇌ 2-Hydroxymetronidazole [periplasm]

35. 2-o-methylfucose (rare sugar in rhamnogalacturonan II) diffusion extracellular to periplasm
   2-o-methylfucose (rare sugar in rhamnogalacturonan II) [extracellular space] ⇌ 2-o-methylfucose (rare sugar in rhamnogalacturonan II) [periplasm]

36. 2-O-methylxylose (rare sugar in rhamnogalacturonan II) diffusion extracellular to periplasm
   2-O-methylxylose (rare sugar in rhamnogalacturonan II) [extracellular space] ⇌ 2-O-methylxylose (rare sugar in rhamnogalacturonan II) [periplasm]

37. 3-deoxy-d-lyxo-heptulosaric acid (rare sugar in rhamnogalacturonan II) diffusion extracellular to periplasm
   3-deoxy-d-lyxo-heptulosaric acid (rare sugar in rhamnogalacturonan II) [extracellular space] ⇌ 3-deoxy-d-lyxo-heptulosaric acid (rare sugar in rhamnogalacturonan II) [periplasm]

38. 3-hydroxy S-ibuprofen-glucuronide diffusion extracellular to periplasm
   3-hydroxy S-ibuprofen-glucuronide [extracellular space] ⇌ 3-hydroxy S-ibuprofen-glucuronide [periplasm]

39. Glucuronate transport in via proton symport (in),3-hydroxy S-ibuprofen-glucuronide, periplasmatic
   3-hydroxy S-ibuprofen-glucuronide [periplasm] + H+ [periplasm] → 3-hydroxy S-ibuprofen-glucuronide [cytosol] + H+ [cytosol]

40. beta-glucuronidase reaction product export,3-hydroxy S-ibuprofen, periplasmatic
   3-hydroxy S-ibuprofen [cytosol] → 3-hydroxy S-ibuprofen [periplasm]

41. 3-hydroxy S-ibuprofen diffusion extracellular to periplasm
   3-hydroxy S-ibuprofen [extracellular space] ⇌ 3-hydroxy S-ibuprofen [periplasm]

42. beta-glucuronidase reaction product export 3-methoxy-acetaminophen, periplasmatic
   3-methoxy-acetaminophen [cytosol] → 3-methoxy-acetaminophen [periplasm]

43. 3-methoxy-acetaminophen diffusion extracellular to periplasm
   3-methoxy-acetaminophen [extracellular space] ⇌ 3-methoxy-acetaminophen [periplasm]

44. 3-Hydroxy Carbamazepine Glucuronide diffusion extracellular to periplasm
   3-Hydroxy Carbamazepine Glucuronide [extracellular space] ⇌ 3-Hydroxy Carbamazepine Glucuronide [periplasm]

45. Glucuronate transport in via proton symport 3-Hydroxy Carbamazepine Glucuronide, periplasmatic
   3-Hydroxy Carbamazepine Glucuronide [periplasm] + H+ [periplasm] → 3-Hydroxy Carbamazepine Glucuronide [cytosol] + H+ [cytosol]

46. beta-glucuronidase reaction product export 3-Hydroxycarbamazepine, periplasmatic
   3-Hydroxycarbamazepine [cytosol] → 3-Hydroxycarbamazepine [periplasm]

47. 3-Hydroxycarbamazepine diffusion extracellular to periplasm
   3-Hydroxycarbamazepine [extracellular space] ⇌ 3-Hydroxycarbamazepine [periplasm]

48. 3-Hydroxydesloratadine Glucuronide diffusion extracellular to periplasm
   3-Hydroxydesloratadine Glucuronide [extracellular space] ⇌ 3-Hydroxydesloratadine Glucuronide [periplasm]

49. Glucuronate transport in via proton symport 3-Hydroxydesloratadine Glucuronide, periplasmatic
   3-Hydroxydesloratadine Glucuronide [periplasm] + H+ [periplasm] → 3-Hydroxydesloratadine Glucuronide [cytosol] + H+ [cytosol]

50. beta-glucuronidase reaction product export 3-Hydroxydesloratadine, periplasmatic
   3-Hydroxydesloratadine [cytosol] → 3-Hydroxydesloratadine [periplasm]

51. 3-Hydroxydesloratadine diffusion extracellular to periplasm
   3-Hydroxydesloratadine [extracellular space] ⇌ 3-Hydroxydesloratadine [periplasm]

52. 3-Hydroxy N-Desethylamiodarone Glucuronide (3-Hydroxy_MDEA_Glc) (M15) diffusion extracellular to periplasm
   3-Hydroxy N-Desethylamiodarone Glucuronide (3-Hydroxy_MDEA_Glc) (M15) [extracellular space] ⇌ 3-Hydroxy N-Desethylamiodarone Glucuronide (3-Hydroxy_MDEA_Glc) (M15) [periplasm]

53. Glucuronate transport in via proton symport 3-Hydroxy N-Desethylamiodarone Glucuronide (3-Hydroxy_MDEA_Glc) (M15), periplasmatic
   3-Hydroxy N-Desethylamiodarone Glucuronide (3-Hydroxy_MDEA_Glc) (M15) [periplasm] + H+ [periplasm] → 3-Hydroxy N-Desethylamiodarone Glucuronide (3-Hydroxy_MDEA_Glc) (M15) [cytosol] + H+ [cytosol]

54. beta-glucuronidase reaction product export 3-Hydroxy N-Desethylamiodarone (3-Hydroxy_MDEA) (M8), periplasmatic
   3-Hydroxy N-Desethylamiodarone (3-Hydroxy_MDEA) (M8) [cytosol] → 3-Hydroxy N-Desethylamiodarone (3-Hydroxy_MDEA) (M8) [periplasm]

55. 3-Hydroxy N-Desethylamiodarone (3-Hydroxy_MDEA) (M8) diffusion extracellular to periplasm
   3-Hydroxy N-Desethylamiodarone (3-Hydroxy_MDEA) (M8) [extracellular space] ⇌ 3-Hydroxy N-Desethylamiodarone (3-Hydroxy_MDEA) (M8) [periplasm]

56. 3-Hydroxymorphinan O-Glucuronide diffusion extracellular to periplasm
   3-Hydroxymorphinan O-Glucuronide [extracellular space] ⇌ 3-Hydroxymorphinan O-Glucuronide [periplasm]

57. Glucuronate transport in via proton symport 3-Hydroxymorphinan O-Glucuronide, periplasmatic
   3-Hydroxymorphinan O-Glucuronide [periplasm] + H+ [periplasm] → 3-Hydroxymorphinan O-Glucuronide [cytosol] + H+ [cytosol]

58. beta-glucuronidase reaction product export 3-Hydroxymorphinan, periplasmatic
   3-Hydroxymorphinan [cytosol] → 3-Hydroxymorphinan [periplasm]

59. 3-Hydroxymorphinan diffusion extracellular to periplasm
   3-Hydroxymorphinan [extracellular space] ⇌ 3-Hydroxymorphinan [periplasm]

60. 4-Aminobutanoate diffusion extracellular to periplasm
   4-Aminobutanoate [extracellular space] ⇌ 4-Aminobutanoate [periplasm]

61. Transport of 4-Aminobutyrate  via Proton Symport, Reversible, periplasmatic
   4-Aminobutanoate [periplasm] + H+ [periplasm] ⇌ 4-Aminobutanoate [cytosol] + H+ [cytosol]

62. 4-Dehydroxytempol 1-O-Glucuronide diffusion extracellular to periplasm
   4-Dehydroxytempol 1-O-Glucuronide [extracellular space] ⇌ 4-Dehydroxytempol 1-O-Glucuronide [periplasm]

63. Glucuronate transport in via proton symport 4-Dehydroxytempol 1-O-Glucuronide, periplasmatic
   4-Dehydroxytempol 1-O-Glucuronide [periplasm] + H+ [periplasm] → 4-Dehydroxytempol 1-O-Glucuronide [cytosol] + H+ [cytosol]

64. beta-glucuronidase reaction product export 4-Dehydroxytempol, periplasmatic
   4-Dehydroxytempol [cytosol] → 4-Dehydroxytempol [periplasm]

65. 4-Dehydroxytempol diffusion extracellular to periplasm
   4-Dehydroxytempol [extracellular space] ⇌ 4-Dehydroxytempol [periplasm]

66. 4-OH-midazolam-glucuronide diffusion extracellular to periplasm
   4-OH-midazolam-glucuronide [extracellular space] ⇌ 4-OH-midazolam-glucuronide [periplasm]

67. Glucuronate transport in via proton symport 4-OH-midazolam-glucuronide, periplasmatic
   4-OH-midazolam-glucuronide [periplasm] + H+ [periplasm] → 4-OH-midazolam-glucuronide [cytosol] + H+ [cytosol]

68. beta-glucuronidase reaction product export 4-OH-midazolam, periplasmatic
   4-OH-midazolam [cytosol] → 4-OH-midazolam [periplasm]

69. 4-OH-midazolam diffusion extracellular to periplasm
   4-OH-midazolam [extracellular space] ⇌ 4-OH-midazolam [periplasm]

70. 4-Hydroxydiclofenac Glucuronide diffusion extracellular to periplasm
   4-Hydroxydiclofenac Glucuronide [extracellular space] ⇌ 4-Hydroxydiclofenac Glucuronide [periplasm]

71. Glucuronate transport in via proton symport 4-Hydroxydiclofenac Glucuronide, periplasmatic
   4-Hydroxydiclofenac Glucuronide [periplasm] + H+ [periplasm] → 4-Hydroxydiclofenac Glucuronide [cytosol] + H+ [cytosol]

72. beta-glucuronidase reaction product export 4-Hydroxydiclofenac, periplasmatic
   4-Hydroxydiclofenac [cytosol] → 4-Hydroxydiclofenac [periplasm]

73. 4-Hydroxydiclofenac diffusion extracellular to periplasm
   4-Hydroxydiclofenac [extracellular space] ⇌ 4-Hydroxydiclofenac [periplasm]

74. 4-Hydroxybenzyl Ketoprofen Glucuronide diffusion extracellular to periplasm
   4-Hydroxybenzyl Ketoprofen Glucuronide [extracellular space] ⇌ 4-Hydroxybenzyl Ketoprofen Glucuronide [periplasm]

75. Glucuronate transport in via proton symport 4-Hydroxybenzyl Ketoprofen Glucuronide, periplasmatic
   4-Hydroxybenzyl Ketoprofen Glucuronide [periplasm] + H+ [periplasm] → 4-Hydroxybenzyl Ketoprofen Glucuronide [cytosol] + H+ [cytosol]

76. beta-glucuronidase reaction product export 4-Hydroxybenzyl Ketoprofen, periplasmatic
   4-Hydroxybenzyl Ketoprofen [cytosol] → 4-Hydroxybenzyl Ketoprofen [periplasm]

77. 4-Hydroxybenzyl Ketoprofen diffusion extracellular to periplasm
   4-Hydroxybenzyl Ketoprofen [extracellular space] ⇌ 4-Hydroxybenzyl Ketoprofen [periplasm]

78. 4-Hydroxy Levamisole Glucuronide diffusion extracellular to periplasm
   4-Hydroxy Levamisole Glucuronide [extracellular space] ⇌ 4-Hydroxy Levamisole Glucuronide [periplasm]

79. Glucuronate transport in via proton symport 4-Hydroxy Levamisole Glucuronide, periplasmatic
   4-Hydroxy Levamisole Glucuronide [periplasm] + H+ [periplasm] → 4-Hydroxy Levamisole Glucuronide [cytosol] + H+ [cytosol]

80. beta-glucuronidase reaction product export 4-Hydroxy Levamisole (M1), periplasmatic
   4-Hydroxy Levamisole (M1) [cytosol] → 4-Hydroxy Levamisole (M1) [periplasm]

81. 4-Hydroxy Levamisole (M1) diffusion extracellular to periplasm
   4-Hydroxy Levamisole (M1) [extracellular space] ⇌ 4-Hydroxy Levamisole (M1) [periplasm]

82. 4-Hydroxymethamphetamine Glucuronide diffusion extracellular to periplasm
   4-Hydroxymethamphetamine Glucuronide [extracellular space] ⇌ 4-Hydroxymethamphetamine Glucuronide [periplasm]

83. Glucuronate transport in via proton symport 4-Hydroxymethamphetamine Glucuronide, periplasmatic
   4-Hydroxymethamphetamine Glucuronide [periplasm] + H+ [periplasm] → 4-Hydroxymethamphetamine Glucuronide [cytosol] + H+ [cytosol]

84. beta-glucuronidase reaction product export 4-Hydroxymethamphetamine, periplasmatic
   4-Hydroxymethamphetamine [cytosol] → 4-Hydroxymethamphetamine [periplasm]

85. 4-Hydroxymethamphetamine diffusion extracellular to periplasm
   4-Hydroxymethamphetamine [extracellular space] ⇌ 4-Hydroxymethamphetamine [periplasm]

86. 4-Hydroxypropranolol Glucuronide diffusion extracellular to periplasm
   4-Hydroxypropranolol Glucuronide [extracellular space] ⇌ 4-Hydroxypropranolol Glucuronide [periplasm]

87. Glucuronate transport in via proton symport 4-Hydroxypropranolol Glucuronide, periplasmatic
   4-Hydroxypropranolol Glucuronide [periplasm] + H+ [periplasm] → 4-Hydroxypropranolol Glucuronide [cytosol] + H+ [cytosol]

88. beta-glucuronidase reaction product export 4-Hydroxypropanolol, periplasmatic
   4-Hydroxypropanolol [cytosol] → 4-Hydroxypropanolol [periplasm]

89. 4-Hydroxypropanolol diffusion extracellular to periplasm
   4-Hydroxypropanolol [extracellular space] ⇌ 4-Hydroxypropanolol [periplasm]

90. 4-Hydroxy Triazolam Glucuronide diffusion extracellular to periplasm
   4-Hydroxy Triazolam Glucuronide [extracellular space] ⇌ 4-Hydroxy Triazolam Glucuronide [periplasm]

91. Glucuronate transport in via proton symport 4-Hydroxy Triazolam Glucuronide, periplasmatic
   4-Hydroxy Triazolam Glucuronide [periplasm] + H+ [periplasm] → 4-Hydroxy Triazolam Glucuronide [cytosol] + H+ [cytosol]

92. beta-glucuronidase reaction product export 4-Hydroxytriazolam, periplasmatic
   4-Hydroxytriazolam [cytosol] → 4-Hydroxytriazolam [periplasm]

93. 4-Hydroxytriazolam diffusion extracellular to periplasm
   4-Hydroxytriazolam [extracellular space] ⇌ 4-Hydroxytriazolam [periplasm]

94. 4-Hydroxyvoriconazole Glucuronide diffusion extracellular to periplasm
   4-Hydroxyvoriconazole Glucuronide [extracellular space] ⇌ 4-Hydroxyvoriconazole Glucuronide [periplasm]

95. Glucuronate transport in via proton symport 4-Hydroxyvoriconazole Glucuronide, periplasmatic
   4-Hydroxyvoriconazole Glucuronide [periplasm] + H+ [periplasm] → 4-Hydroxyvoriconazole Glucuronide [cytosol] + H+ [cytosol]

96. beta-glucuronidase reaction product export 4-Hydroxyvoriconazole, periplasmatic
   4-Hydroxyvoriconazole [cytosol] → 4-Hydroxyvoriconazole [periplasm]

97. 4-Hydroxyvoriconazole diffusion extracellular to periplasm
   4-Hydroxyvoriconazole [extracellular space] ⇌ 4-Hydroxyvoriconazole [periplasm]

98. 5-hydroxy-fluvastatin-glucuronide diffusion extracellular to periplasm
   5-hydroxy-fluvastatin-glucuronide [extracellular space] ⇌ 5-hydroxy-fluvastatin-glucuronide [periplasm]

99. Glucuronate transport in via proton symport 5-hydroxy-fluvastatin-glucuronide, periplasmatic
   5-hydroxy-fluvastatin-glucuronide [periplasm] + H+ [periplasm] → 5-hydroxy-fluvastatin-glucuronide [cytosol] + H+ [cytosol]

100. beta-glucuronidase reaction product export 5-hydroxy-fluvastatin, periplasmatic
   5-hydroxy-fluvastatin [cytosol] → 5-hydroxy-fluvastatin [periplasm]

101. 5-hydroxy-fluvastatin diffusion extracellular to periplasm
   5-hydroxy-fluvastatin [extracellular space] ⇌ 5-hydroxy-fluvastatin [periplasm]

102. 5-Hydroxy-Sulfapyridine-O-Glucuronide diffusion extracellular to periplasm
   5-Hydroxy-Sulfapyridine-O-Glucuronide [extracellular space] ⇌ 5-Hydroxy-Sulfapyridine-O-Glucuronide [periplasm]

103. Glucuronate transport in via proton symport 5-Hydroxy-Sulfapyridine-O-Glucuronide, periplasmatic
   5-Hydroxy-Sulfapyridine-O-Glucuronide [periplasm] + H+ [periplasm] → 5-Hydroxy-Sulfapyridine-O-Glucuronide [cytosol] + H+ [cytosol]

104. beta-glucuronidase reaction product export 5-Hydroxy-Sulfapyridine, periplasmatic
   5-Hydroxy-Sulfapyridine [cytosol] → 5-Hydroxy-Sulfapyridine [periplasm]

105. 5-Hydroxy-Sulfapyridine diffusion extracellular to periplasm
   5-Hydroxy-Sulfapyridine [extracellular space] ⇌ 5-Hydroxy-Sulfapyridine [periplasm]

106. 6-beta-OH-gliclazide-glucuronide diffusion extracellular to periplasm
   6-beta-OH-gliclazide-glucuronide [extracellular space] ⇌ 6-beta-OH-gliclazide-glucuronide [periplasm]

107. Glucuronate transport in via proton symport 6-beta-OH-gliclazide-glucuronide, periplasmatic
   6-beta-OH-gliclazide-glucuronide [periplasm] + H+ [periplasm] → 6-beta-OH-gliclazide-glucuronide [cytosol] + H+ [cytosol]

108. beta-glucuronidase reaction product export 6-beta-OH-gliclazide, periplasmatic
   6-beta-OH-gliclazide [cytosol] → 6-beta-OH-gliclazide [periplasm]

109. 6-beta-OH-gliclazide diffusion extracellular to periplasm
   6-beta-OH-gliclazide [extracellular space] ⇌ 6-beta-OH-gliclazide [periplasm]

110. 6-hydroxy-fluvastatin-glucuronide diffusion extracellular to periplasm
   6-hydroxy-fluvastatin-glucuronide [extracellular space] ⇌ 6-hydroxy-fluvastatin-glucuronide [periplasm]

111. Glucuronate transport in via proton symport 6-hydroxy-fluvastatin-glucuronide, periplasmatic
   6-hydroxy-fluvastatin-glucuronide [periplasm] + H+ [periplasm] → 6-hydroxy-fluvastatin-glucuronide [cytosol] + H+ [cytosol]

112. beta-glucuronidase reaction product export 6-hydroxy-fluvastatin, periplasmatic
   6-hydroxy-fluvastatin [cytosol] → 6-hydroxy-fluvastatin [periplasm]

113. 6-hydroxy-fluvastatin diffusion extracellular to periplasm
   6-hydroxy-fluvastatin [extracellular space] ⇌ 6-hydroxy-fluvastatin [periplasm]

114. 7-Aminoclonazepam diffusion extracellular to periplasm
   7-Aminoclonazepam [extracellular space] ⇌ 7-Aminoclonazepam [periplasm]

115. 7-Aminoclonazepam transport, reversible, hypothetical reaction, periplasmatic
   7-Aminoclonazepam [periplasm] ⇌ 7-Aminoclonazepam [cytosol]

116. 7-beta-OH-gliclazide-glucuronide diffusion extracellular to periplasm
   7-beta-OH-gliclazide-glucuronide [extracellular space] ⇌ 7-beta-OH-gliclazide-glucuronide [periplasm]

117. Glucuronate transport in via proton symport (in),7-beta-OH-gliclazide-glucuronide, periplasmatic
   7-beta-OH-gliclazide-glucuronide [periplasm] + H+ [periplasm] → 7-beta-OH-gliclazide-glucuronide [cytosol] + H+ [cytosol]

118. beta-glucuronidase reaction product export,7-beta-OH-gliclazide, periplasmatic
   7-beta-OH-gliclazide [cytosol] → 7-beta-OH-gliclazide [periplasm]

119. 7-beta-OH-gliclazide diffusion extracellular to periplasm
   7-beta-OH-gliclazide [extracellular space] ⇌ 7-beta-OH-gliclazide [periplasm]

120. 7-hydroxy-Efavirenz Glucuronide diffusion extracellular to periplasm
   7-hydroxy-Efavirenz Glucuronide [extracellular space] ⇌ 7-hydroxy-Efavirenz Glucuronide [periplasm]

121. Glucuronate transport in via proton symport 7-hydroxy-Efavirenz Glucuronide, periplasmatic
   7-hydroxy-Efavirenz Glucuronide [periplasm] + H+ [periplasm] → 7-hydroxy-Efavirenz Glucuronide [cytosol] + H+ [cytosol]

122. beta-glucuronidase reaction product export 7-hydroxy-Efavirenz, periplasmatic
   7-hydroxy-Efavirenz [cytosol] → 7-hydroxy-Efavirenz [periplasm]

123. 7-hydroxy-Efavirenz diffusion extracellular to periplasm
   7-hydroxy-Efavirenz [extracellular space] ⇌ 7-hydroxy-Efavirenz [periplasm]

124. 8,14-Dihydroxyefavirenz Glucuronide diffusion extracellular to periplasm
   8,14-Dihydroxyefavirenz Glucuronide [extracellular space] ⇌ 8,14-Dihydroxyefavirenz Glucuronide [periplasm]

125. Glucuronate transport in via proton symport 8 14-Dihydroxyefavirenz Glucuronide, periplasmatic
   8,14-Dihydroxyefavirenz Glucuronide [periplasm] + H+ [periplasm] → 8,14-Dihydroxyefavirenz Glucuronide [cytosol] + H+ [cytosol]

126. beta-glucuronidase reaction product export 8 14-Dihydroxyefavirenz, periplasmatic
   8,14-Dihydroxyefavirenz [cytosol] → 8,14-Dihydroxyefavirenz [periplasm]

127. 8,14-Dihydroxyefavirenz diffusion extracellular to periplasm
   8,14-Dihydroxyefavirenz [extracellular space] ⇌ 8,14-Dihydroxyefavirenz [periplasm]

128. 8-hydroxy-Efavirenz Glucuronide diffusion extracellular to periplasm
   8-hydroxy-Efavirenz Glucuronide [extracellular space] ⇌ 8-hydroxy-Efavirenz Glucuronide [periplasm]

129. Glucuronate transport in via proton symport 8-hydroxy-Efavirenz Glucuronide, periplasmatic
   8-hydroxy-Efavirenz Glucuronide [periplasm] + H+ [periplasm] → 8-hydroxy-Efavirenz Glucuronide [cytosol] + H+ [cytosol]

130. beta-glucuronidase reaction product export 8-hydroxy-Efavirenz, periplasmatic
   8-hydroxy-Efavirenz [cytosol] → 8-hydroxy-Efavirenz [periplasm]

131. 8-hydroxy-Efavirenz diffusion extracellular to periplasm
   8-hydroxy-Efavirenz [extracellular space] ⇌ 8-hydroxy-Efavirenz [periplasm]

132. Aceric acid (3-C-carboxy-5-deoxy-l-xylose) (rare sugar in rhamnogalacturonan II) diffusion extracellular to periplasm
   Aceric acid (3-C-carboxy-5-deoxy-l-xylose) (rare sugar in rhamnogalacturonan II) [extracellular space] ⇌ Aceric acid (3-C-carboxy-5-deoxy-l-xylose) (rare sugar in rhamnogalacturonan II) [periplasm]

133. Dimer GalNAc-GlcA diffusion extracellular to periplasm
   Dimer GalNAc-GlcA [extracellular space] ⇌ Dimer GalNAc-GlcA [periplasm]

134. Dimer GalNAc-IdoA2S diffusion extracellular to periplasm
   Dimer GalNAc-IdoA2S [extracellular space] ⇌ Dimer GalNAc-IdoA2S [periplasm]

135. Dimer GalNAc-IdoA diffusion extracellular to periplasm
   Dimer GalNAc-IdoA [extracellular space] ⇌ Dimer GalNAc-IdoA [periplasm]

136. N-acetyl-D-galactosamine diffusion extracellular to periplasm
   N-acetyl-D-galactosamine [extracellular space] ⇌ N-acetyl-D-galactosamine [periplasm]

137. N-acetylgalactosamine reversible transport via proton symport, periplasmatic
   N-acetyl-D-galactosamine [periplasm] + H+ [periplasm] ⇌ N-acetyl-D-galactosamine [cytosol] + H+ [cytosol]

138. N-acetyl-D-glucosamine diffusion extracellular to periplasm
   N-acetyl-D-glucosamine [extracellular space] ⇌ N-acetyl-D-glucosamine [periplasm]

139. acgam[c] transport via proton symport, periplasmatic
   N-acetyl-D-glucosamine [periplasm] + H+ [periplasm] ⇌ N-acetyl-D-glucosamine [cytosol] + H+ [cytosol]

140. Acetaminophen glucuronide diffusion extracellular to periplasm
   Acetaminophen glucuronide [extracellular space] ⇌ Acetaminophen glucuronide [periplasm]

141. Glucuronate transport in via proton symport Acetaminophen glucuronide, periplasmatic
   Acetaminophen glucuronide [periplasm] + H+ [periplasm] → Acetaminophen glucuronide [cytosol] + H+ [cytosol]

142. Acetaminophen Glucuronide diffusion extracellular to periplasm
   Acetaminophen Glucuronide [extracellular space] ⇌ Acetaminophen Glucuronide [periplasm]

143. Glucuronate transport in via proton symport Acetaminophen Glucuronide, periplasmatic
   Acetaminophen Glucuronide [periplasm] + H+ [periplasm] → Acetaminophen Glucuronide [cytosol] + H+ [cytosol]

144. beta-glucuronidase reaction product export Acetaminophen, periplasmatic
   acetaminophen/ paracetamol [cytosol] → acetaminophen/ paracetamol [periplasm]

145. acetaminophen/ paracetamol diffusion extracellular to periplasm
   acetaminophen/ paracetamol [extracellular space] ⇌ acetaminophen/ paracetamol [periplasm]

146. Acetyl 4-Aminobenzoylglycine Glucuronide diffusion extracellular to periplasm
   Acetyl 4-Aminobenzoylglycine Glucuronide [extracellular space] ⇌ Acetyl 4-Aminobenzoylglycine Glucuronide [periplasm]

147. Glucuronate transport in via proton symport Acetyl 4-Aminobenzoylglycine Glucuronide, periplasmatic
   Acetyl 4-Aminobenzoylglycine Glucuronide [periplasm] + H+ [periplasm] → Acetyl 4-Aminobenzoylglycine Glucuronide [cytosol] + H+ [cytosol]

148. beta-glucuronidase reaction product export Acetyl 4-Aminobenzoylglycine, periplasmatic
   Acetyl 4-Aminobenzoylglycine [cytosol] → Acetyl 4-Aminobenzoylglycine [periplasm]

149. Acetyl 4-Aminobenzoylglycine diffusion extracellular to periplasm
   Acetyl 4-Aminobenzoylglycine [extracellular space] ⇌ Acetyl 4-Aminobenzoylglycine [periplasm]

150. acetate diffusion extracellular to periplasm
   Acetate [extracellular space] ⇌ Acetate [periplasm]

151. Acetate Reversible Transport via Proton Symport, periplasmatic
   Acetate [periplasm] + H+ [periplasm] ⇌ Acetate [cytosol] + H+ [cytosol]

152. Adenine diffusion extracellular to periplasm
   Adenine [extracellular space] ⇌ Adenine [periplasm]

153. Adenosine diffusion extracellular to periplasm
   Adenosine [extracellular space] ⇌ Adenosine [periplasm]

154. Adenosine Transport Cnt3, periplasmatic
   Adenosine [periplasm] + H+ [periplasm] ⇌ Adenosine [cytosol] + H+ [cytosol]

155. Adenosylcobalamin diffusion extracellular to periplasm
   Adenosylcobalamin [extracellular space] ⇌ Adenosylcobalamin [periplasm]

156. Adenosylcobalamin transport via ABC system, periplasmatic
   Adenosylcobalamin [periplasm] + ATP [cytosol] + H2O [cytosol] → Adenosylcobalamin [cytosol] + ADP [cytosol] + H+ [cytosol] + phosphate [cytosol]

157. Alginic acid, polymer of (LGulA)3 (ManA)3 diffusion extracellular to periplasm
   Alginic acid, polymer of (LGulA)3 (ManA)3 [extracellular space] ⇌ Alginic acid, polymer of (LGulA)3 (ManA)3 [periplasm]

158. 4-Hydroxyalprazolam Glucuronide diffusion extracellular to periplasm
   4-Hydroxyalprazolam Glucuronide [extracellular space] ⇌ 4-Hydroxyalprazolam Glucuronide [periplasm]

159. Glucuronate transport in via proton symport 4-Hydroxyalprazolam Glucuronide, periplasmatic
   4-Hydroxyalprazolam Glucuronide [periplasm] + H+ [periplasm] → 4-Hydroxyalprazolam Glucuronide [cytosol] + H+ [cytosol]

160. beta-glucuronidase reaction product export 4-Hydroxyalprazolam, periplasmatic
   4-Hydroxyalprazolam [cytosol] → 4-Hydroxyalprazolam [periplasm]

161. 4-Hydroxyalprazolam diffusion extracellular to periplasm
   4-Hydroxyalprazolam [extracellular space] ⇌ 4-Hydroxyalprazolam [periplasm]

162. Alpha-Hydroxyalprazolam Glucuronide diffusion extracellular to periplasm
   Alpha-Hydroxyalprazolam Glucuronide [extracellular space] ⇌ Alpha-Hydroxyalprazolam Glucuronide [periplasm]

163. Glucuronate transport in via proton symport Alpha-Hydroxyalprazolam Glucuronide, periplasmatic
   Alpha-Hydroxyalprazolam Glucuronide [periplasm] + H+ [periplasm] → Alpha-Hydroxyalprazolam Glucuronide [cytosol] + H+ [cytosol]

164. beta-glucuronidase reaction product export Alpha-Hydroxyalprazolam, periplasmatic
   Alpha-Hydroxyalprazolam [cytosol] → Alpha-Hydroxyalprazolam [periplasm]

165. Alpha-Hydroxyalprazolam diffusion extracellular to periplasm
   Alpha-Hydroxyalprazolam [extracellular space] ⇌ Alpha-Hydroxyalprazolam [periplasm]

166. Desmethylalfentanil Glucuronide (AM14 Glucuronide) diffusion extracellular to periplasm
   Desmethylalfentanil Glucuronide (AM14 Glucuronide) [extracellular space] ⇌ Desmethylalfentanil Glucuronide (AM14 Glucuronide) [periplasm]

167. Glucuronate transport in via proton symport Desmethylalfentanil Glucuronide (AM14 Glucuronide), periplasmatic
   Desmethylalfentanil Glucuronide (AM14 Glucuronide) [periplasm] + H+ [periplasm] → Desmethylalfentanil Glucuronide (AM14 Glucuronide) [cytosol] + H+ [cytosol]

168. beta-glucuronidase reaction product export Desmethylalfentanil (AM14), periplasmatic
   Desmethylalfentanil (AM14) [cytosol] → Desmethylalfentanil (AM14) [periplasm]

169. Desmethylalfentanil (AM14) diffusion extracellular to periplasm
   Desmethylalfentanil (AM14) [extracellular space] ⇌ Desmethylalfentanil (AM14) [periplasm]

170. beta-glucuronidase reaction product export AM1c (cyclosporine), periplasmatic
   AM1c (cyclosporine) [cytosol] → AM1c (cyclosporine) [periplasm]

171. AM1c (cyclosporine) diffusion extracellular to periplasm
   AM1c (cyclosporine) [extracellular space] ⇌ AM1c (cyclosporine) [periplasm]

172. AM1c-glucuronide (cyclosporine) diffusion extracellular to periplasm
   AM1c-glucuronide (cyclosporine) [extracellular space] ⇌ AM1c-glucuronide (cyclosporine) [periplasm]

173. Glucuronate transport in via proton symport AM1c-glucuronide (cyclosporine), periplasmatic
   AM1c-glucuronide (cyclosporine) [periplasm] + H+ [periplasm] → AM1c-glucuronide (cyclosporine) [cytosol] + H+ [cytosol]

174. N-(4-Hydroxyphenyl)Propanamide Glucuronide (AM5 Glucuronide) diffusion extracellular to periplasm
   N-(4-Hydroxyphenyl)Propanamide Glucuronide (AM5 Glucuronide) [extracellular space] ⇌ N-(4-Hydroxyphenyl)Propanamide Glucuronide (AM5 Glucuronide) [periplasm]

175. Glucuronate transport in via proton symport N-(4-Hydroxyphenyl)Propanamide Glucuronide (AM5 Glucuronide), periplasmatic
   N-(4-Hydroxyphenyl)Propanamide Glucuronide (AM5 Glucuronide) [periplasm] + H+ [periplasm] → N-(4-Hydroxyphenyl)Propanamide Glucuronide (AM5 Glucuronide) [cytosol] + H+ [cytosol]

176. beta-glucuronidase reaction product export N-(4-Hydroxyphenyl)Propanamide (AM5), periplasmatic
   N-(4-Hydroxyphenyl)Propanamide (AM5) [cytosol] → N-(4-Hydroxyphenyl)Propanamide (AM5) [periplasm]

177. N-(4-Hydroxyphenyl)Propanamide (AM5) diffusion extracellular to periplasm
   N-(4-Hydroxyphenyl)Propanamide (AM5) [extracellular space] ⇌ N-(4-Hydroxyphenyl)Propanamide (AM5) [periplasm]

178. Desmethylnoralfentanil Glucuronide (AM6 Glucuronide) diffusion extracellular to periplasm
   Desmethylnoralfentanil Glucuronide (AM6 Glucuronide) [extracellular space] ⇌ Desmethylnoralfentanil Glucuronide (AM6 Glucuronide) [periplasm]

179. Glucuronate transport in via proton symport Desmethylnoralfentanil Glucuronide (AM6 Glucuronide), periplasmatic
   Desmethylnoralfentanil Glucuronide (AM6 Glucuronide) [periplasm] + H+ [periplasm] → Desmethylnoralfentanil Glucuronide (AM6 Glucuronide) [cytosol] + H+ [cytosol]

180. beta-glucuronidase reaction product export Desmethylnoralfentanil (AM6), periplasmatic
   Desmethylnoralfentanil (AM6) [cytosol] → Desmethylnoralfentanil (AM6) [periplasm]

181. Desmethylnoralfentanil (AM6) diffusion extracellular to periplasm
   Desmethylnoralfentanil (AM6) [extracellular space] ⇌ Desmethylnoralfentanil (AM6) [periplasm]

182. Carboxylamiodarone Glucuronide (M19) diffusion extracellular to periplasm
   Carboxylamiodarone Glucuronide (M19) [extracellular space] ⇌ Carboxylamiodarone Glucuronide (M19) [periplasm]